Purine metabolism in Thermoclostridium stercorarium subsp. stercorarium DSM 8532
Subsystem of KBase model GCF_000331995.1, a genome-scale metabolic model of Thermoclostridium stercorarium subsp. stercorarium DSM 8532. It holds 41 reactions and 29 genes.
The model file names no subsystems; reactions are grouped by the subsystem or pathway that their identifiers have in BiGG, VMH, KEGG or MetaCyc, so a group may be only a fragment of its pathway.

1. inosine:phosphate alpha-D-ribosyltransferase, EC 2.4.2.1, 2.4.2.15
   Phosphate + Inosine <-> HYXN + Ribose 1-phosphate  (cytosol)
   Genes: CST_RS10305
   KEGG R01863

2. IMP:diphosphate phospho-D-ribosyltransferase, EC 2.4.2.8
   PRPP + HYXN -> PPi + H+ + IMP  (cytosol)
   Genes: CST_RS12655
   KEGG R01132

3. IMP:L-aspartate ligase (GDP-forming), EC 6.3.4.4
   GTP + L-Aspartate + IMP -> Phosphate + GDP + 2 H+ + Adenylosuccinate  (cytosol)
   Genes: CST_RS08395
   KEGG R01135

4. N6-(1,2-dicarboxyethyl)AMP AMP-lyase (fumarate-forming), EC 4.3.2.2
   Adenylosuccinate <-> AMP + Fumarate  (cytosol)
   Genes: CST_RS06155
   KEGG R01083

5. 1-(5'-Phosphoribosyl)-5-amino-4-(N-succinocarboxamide)-imidazole AMP-lyase, EC 4.3.2.2
   SAICAR <-> H+ + Fumarate + AICAR  (cytosol)
   Genes: CST_RS06155
   KEGG R04559

6. 10-Formyltetrahydrofolate:5'-phosphoribosyl-5-amino-4-imidazolecarboxamide formyltransferase, EC 2.1.2.3
   10-Formyltetrahydrofolate + AICAR <-> Tetrahydrofolate + FAICAR  (cytosol)
   Genes: CST_RS09920
   KEGG R04560

7. 10-Formyltetrahydrofolate:5'-phosphoribosylglycinamide formyltransferase, EC 2.1.2.2
   10-Formyltetrahydrofolate + GAR <-> H+ + Tetrahydrofolate + N-Formyl-GAR  (cytosol)
   Genes: CST_RS09925
   KEGG R04325

8. 5'-Phosphoribosylformylglycinamide:L-glutamine amido-ligase (ADP-forming), EC 6.3.5.3
   H2O + ATP + L-Glutamine + N-Formyl-GAR -> ADP + Phosphate + L-Glutamate + H+ + 5'-Phosphoribosylformylglycinamidine  (cytosol)
   Genes: CST_RS05510
   KEGG R04463

9. 2-(Formamido)-N1-(5-phosphoribosyl)acetamidine cyclo-ligase (ADP-forming), EC 6.3.3.1
   ATP + 5'-Phosphoribosylformylglycinamidine <-> ADP + Phosphate + H+ + AIR  (cytosol)
   Genes: CST_RS09930
   KEGG R04208

10. IMP 1,2-hydrolase (decyclizing), EC 2.1.2.3, 3.5.4.10
   H2O + IMP <-> FAICAR  (cytosol)
   Genes: CST_RS09920
   KEGG R01127

11. IMP:NAD+ oxidoreductase, EC 1.1.1.205
   H2O + NAD + IMP <-> NADH + H+ + XMP  (cytosol)
   Genes: CST_RS05380 and CST_RS04695
   KEGG R01130

12. Xanthosine-5'-phosphate:L-glutamine amido-ligase (AMP-forming), EC 6.3.5.2
   H2O + ATP + L-Glutamine + XMP -> PPi + AMP + L-Glutamate + 3 H+ + GMP  (cytosol)
   Genes: CST_RS06840
   KEGG R01231

13. ATP:GMP phosphotransferase, EC 2.7.4.8
   ATP + H+ + GMP <-> ADP + GDP  (cytosol)
   Genes: CST_RS09470
   KEGG R00332

14. Inosine ribohydrolase, EC 3.2.2.1, 3.2.2.2, 3.2.2.8
   H2O + Inosine <-> D-Ribose + HYXN  (cytosol)
   Genes: CST_RS10925
   KEGG R01770

15. Adenosine ribohydrolase, EC 3.2.2.1, 3.2.2.7, 3.2.2.8
   H2O + Adenosine <-> D-Ribose + Adenine  (cytosol)
   Genes: CST_RS10925
   KEGG R01245

16. Xanthosine ribohydrolase, EC 3.2.2.1, 3.2.2.8
   H2O + Xanthosine <-> D-Ribose + XAN  (cytosol)
   Genes: CST_RS10925
   KEGG R02143

17. Guanosine ribohydrolase, EC 3.2.2.1, 3.2.2.8
   H2O + Guanosine <-> D-Ribose + Guanine  (cytosol)
   Genes: CST_RS10925
   KEGG R01677

18. guanosine:phosphate alpha-D-ribosyltransferase, EC 2.4.2.1, 2.4.2.15
   Phosphate + Guanosine <-> Guanine + Ribose 1-phosphate  (cytosol)
   Genes: CST_RS10305
   KEGG R02147

19. GMP:diphosphate 5-phospho-alpha-D-ribosyltransferase, EC 2.4.2.22, 2.4.2.7, 2.4.2.8
   PRPP + Guanine -> PPi + H+ + GMP  (cytosol)
   Genes: CST_RS12655
   KEGG R01229

20. Deoxyguanosine:orthophosphate ribosyltransferase, EC 2.4.2.1, 2.4.2.4
   Phosphate + Deoxyguanosine <-> Guanine + deoxyribose-1-phosphate  (cytosol)
   Genes: CST_RS10305
   KEGG R01969

21. Deoxyadenosine:orthophosphate ribosyltransferase, EC 2.4.2.1
   Phosphate + Deoxyadenosine <-> Adenine + deoxyribose-1-phosphate  (cytosol)
   Genes: CST_RS10305
   KEGG R02557

22. AMP:diphosphate phospho-D-ribosyltransferase, EC 2.4.2.7, 2.4.2.8
   PRPP + Adenine -> PPi + AMP + H+  (cytosol)
   Genes: CST_RS08735
   KEGG R00190

23. Adenosine:phosphate alpha-D-ribosyltransferase, EC 2.4.2.1
   Phosphate + Adenosine <-> Adenine + Ribose 1-phosphate  (cytosol)
   Genes: CST_RS10305
   KEGG R01561

24. Xanthosine:orthophosphate ribosyltransferase, EC 2.4.2.-, 2.4.2.1
   Phosphate + Xanthosine <-> XAN + Ribose 1-phosphate  (cytosol)
   Genes: CST_RS10305
   KEGG R02297

25. XMP:pyrophosphate phosphoribosyltransferase, EC 2.4.2.22, 2.4.2.8
   PRPP + XAN -> PPi + H+ + XMP  (cytosol)
   Genes: CST_RS12655 or CST_RS07505
   KEGG R02142

26. Deoxyinosine:orthophosphate ribosyltransferase, EC 2.4.2.1, 2.4.2.4
   Phosphate + Deoxyinosine <-> HYXN + deoxyribose-1-phosphate  (cytosol)
   Genes: CST_RS10305
   KEGG R02748

27. ATP:AMP phosphotransferase, EC 2.7.4.3
   ATP + AMP + H+ <-> 2 ADP  (cytosol)
   Genes: CST_RS12270
   KEGG R00127

28. 1-(5-Phospho-D-ribosyl)-5-amino-4-imidazolecarboxylate carboxy-lyase, EC 4.1.1.21
   H+ + 5'-Phosphoribosyl-4-carboxy-5-aminoimidazole -> CO2 + AIR  (cytosol)
   Genes: CST_RS09935 or CST_RS09935
   KEGG R04209

29. 2'-Deoxyguanosine 5'-triphosphate:oxydized-thioredoxin 2'-oxidoreductase, EC 1.17.4.2
   GTP + trdrd -> H2O + dGTP + trdox  (cytosol)
   Genes: CST_RS00335
   KEGG R02020

30. dGTP triphosphohydrolase, EC 3.1.5.1
   H2O + dGTP <-> Deoxyguanosine + Triphosphate  (cytosol)
   Genes: CST_RS06510
   KEGG R01856

31. rxn04457
   5-Hydroxy-2-oxo-4-ureido-2,5-dihydro-1H-imidazole-5-carboxylate -> CO2 + (R)-Allantoin  (cytosol)
   KEGG R06605

32. 5-phosphoribosylamine:diphosphate phospho-alpha-D-ribosyltransferase (glutamate-amidating), EC 2.4.2.14
   H2O + L-Glutamine + PRPP -> PPi + L-Glutamate + H+ + 5-Phosphoribosylamine  (cytosol)
   Genes: CST_RS03865 and CST_RS11050
   KEGG R01072

33. 5-Phospho-D-ribosylamine:glycine ligase (ADP-forming), EC 6.3.4.13
   ATP + Glycine + 5-Phosphoribosylamine -> ADP + Phosphate + H+ + GAR  (cytosol)
   Genes: CST_RS09915
   KEGG R04144

34. ATP:(d)GMP phosphotransferase, EC 2.7.4.12, 2.7.4.8
   ATP + H+ + dGMP <-> ADP + dGDP  (cytosol)
   Genes: CST_RS09470
   KEGG R02090

35. 1-(5-Phosphoribosyl)-5-amino-4-carboxyimidazole:L-aspartate ligase (ADP-forming), EC 6.3.2.6
   ATP + L-Aspartate + 5'-Phosphoribosyl-4-carboxy-5-aminoimidazole -> ADP + Phosphate + H+ + SAICAR  (cytosol)
   Genes: CST_RS11590
   KEGG R04591

36. ADPribose ribophosphohydrolase, EC 3.6.1.-, 3.6.1.13, 3.6.1.21
   H2O + ADPribose -> AMP + 2 H+ + ribose-5-phosphate  (cytosol)
   Genes: CST_RS06955
   KEGG R01054_C00117xC03736

37. ATP:sulfate adenylyltransferase, EC 2.7.7.4
   ATP + Sulfate <-> PPi + APS  (cytosol)
   Genes: CST_RS00845 or CST_RS00850
   KEGG R00529

38. ATP:adenylylsulfate 3'-phosphotransferase, EC 2.7.1.25
   ATP + APS <-> ADP + 3-phosphoadenylylsulfate + H+  (cytosol)
   Genes: CST_RS01175 and CST_RS00850
   KEGG R00509

39. ATP:GTP 3'-diphosphotransferase, EC 2.7.6.5
   ATP + GTP <-> AMP + 2 H+ + Guanosine 5'-triphosphate,3'-diphosphate  (cytosol)
   Genes: CST_RS06595 or CST_RS10665
   KEGG R00429

40. ATP:dAMP phosphotransferase, EC 2.7.4.11, 2.7.4.3
   ATP + H+ + dAMP <-> ADP + dADP  (cytosol)
   Genes: CST_RS12270
   KEGG R01547

41. 2'-Deoxyadenosine 5'-triphosphate:oxydized-thioredoxin 2'-oxidoreductase, EC 1.17.4.2
   ATP + trdrd -> H2O + dATP + trdox  (cytosol)
   Genes: CST_RS00335
   KEGG R02014